# Protein export - Burkholderia ambifaria MC40-6
KEGG pathway bac03060
Organism: Burkholderia ambifaria MC40-6 (Prokaryotes > Bacteria > Betaproteobacteria > Burkholderia)
Genes are placed on KEGG's reference pathway by orthology. The organism may not use every step.
Class: Genetic Information Processing > Folding, sorting and degradation

The protein export is the active transport of proteins from the cytoplasm to the exterior of the cell, or to the periplasmic compartment in Gram-negative bacteria. The sec dependent pathway is the general protein export system that transports newly synthesized proteins into or across the cell membrane. The translocation channel is formed from a conserved trimeric membrane protein complex, called the Sec61/SecY complex. The twin-arginine translocation (Tat) pathway is another protein transport system that transports folded proteins in bacteria, archaea, and chloroplasts. Many Tat systems comprise three functionally different membrane proteins, TatA, TatB, and TatC, but TatA and TatE seem to have overlapping functions, with TatA having by far the more important role.

Genes:
- BamMC406_0262: preprotein translocase, SecE subunit [K03073]
- BamMC406_0296: preprotein translocase, SecY subunit [K03076]
- BamMC406_0363: twin-arginine translocation protein, TatA/E family subunit [K03116]
- BamMC406_0364: twin-arginine translocation protein, TatB subunit [K03117]
- BamMC406_0365: Sec-independent protein translocase, TatC subunit [K03118]
- BamMC406_0497: preprotein translocase, SecA subunit [K03070; EC 7.4.2.8]
- BamMC406_0518: signal recognition particle protein [K03106; EC 3.6.5.4]
- BamMC406_0634: protein-export membrane protein SecF [K03074]
- BamMC406_0635: protein-export membrane protein SecD [K03072]
- BamMC406_0636: preprotein translocase, YajC subunit [K03210]
- BamMC406_1013: signal peptidase I [K03100; EC 3.4.21.89]
- BamMC406_2167: preprotein translocase, SecG subunit [K03075]
- BamMC406_2431: lipoprotein signal peptidase [K03101; EC 3.4.23.36]
- BamMC406_2727: signal recognition particle-docking protein FtsY [K03110]
- BamMC406_2771: protein-export protein SecB [K03071]
- BamMC406_3099: 60 kDa inner membrane insertion protein [K03217]
- ffs (BamMC406_R0048): SRP RNA; RNA component of signal recognitionparti cle [K01983]
